Histidine metabolism in an organism or community that the file does not name
Subsystem of lane821s003042_shovill (franciscozorrilla/soil_auxo), a genome-scale metabolic model of an organism or community that the file does not name. It holds 9 reactions and 9 genes.
The model file names no subsystems; reactions are grouped by the subsystem or pathway that their identifiers have in BiGG, VMH, KEGG or MetaCyc, so a group may be only a fragment of its pathway.

reaction | equation | compartment | EC | gene rule | PMID
Histidinol-phosphatase | H2O + L-Histidinol phosphate => L-Histidinol + Phosphate | cytosol | 3.1.3.15 | contig00001_298 | -
Histidinol dehydrogenase | H2O + L-Histidinol + 2 Nicotinamide adenine dinucleotide => 3 H+ + L-Histidine + 2 Nicotinamide adenine dinucleotide - reduced | cytosol | 1.1.1.23 | contig00002_245 | -
Histidase r | L-Histidine => Ammonium + Urocanate | cytosol | 4.3.1.3 | contig00001_1820 | -
Urocanase | H2O + Urocanate => 4-Imidazolone-5-propanoate | cytosol | 4.2.1.49 | contig00001_1819 | -
Imidazolonepropionase | 4-Imidazolone-5-propanoate + H2O => N-Formimidoyl-L-glutamate | cytosol | 3.5.2.7 | contig00001_1818 | -
1-(5-phosphoribosyl)-5-[(5-phosphoribosylamino)methylideneamino)imidazole-4-carboxamide isomerase | 1-(5-Phosphoribosyl)-5-[(5-phosphoribosylamino)methylideneamino]imidazole-4-carboxamide <=> 5-[(5-phospho-1-deoxyribulos-1-ylamino)methylideneamino]-1-(5-phosphoribosyl)imidazole-4-carboxamide | cytosol | 5.3.1.16 | contig00002_242 | -
Phosphoribosylpyrophosphate synthetase | ATP + Alpha-D-Ribose 5-phosphate <=> AMP + H+ + 5-Phospho-alpha-D-ribose 1-diphosphate | cytosol | 2.7.6.1 | contig00009_29 | -
ATP phosphoribosyltransferase | ATP + 5-Phospho-alpha-D-ribose 1-diphosphate => Diphosphate + 1-(5-Phosphoribosyl)-ATP | cytosol | 2.4.2.17 | contig00002_246 | -
Phosphoribosyl-ATP pyrophosphatase | H2O + 1-(5-Phosphoribosyl)-ATP => H+ + Diphosphate + 1-(5-Phosphoribosyl)-AMP | cytosol | 3.6.1.31 | contig00002_240 | -

Genes: contig00002_246, contig00001_1820, contig00002_245, contig00001_298, contig00001_1818, contig00002_240, contig00002_242, contig00009_29, contig00001_1819